AGORA2 Bacillus pumilus ATCC 7061: Reactions with no subsystem
Organism: Bacillus pumilus ATCC 7061
18 reactions and 38 genes.

1. ATP synthase (four protons for one ATP) (ATPS4), EC 3.6.3.14
   ADP [cytosol] + 4 H+ [extracellular space] + phosphate [cytosol] -> ATP [cytosol] + H2O [cytosol] + 3 H+ [cytosol]
   Genes: 536229.4.peg.2152 and 536229.4.peg.2153 and 536229.4.peg.2154 and 536229.4.peg.2155 and 536229.4.peg.2156 and 536229.4.peg.2157 and 536229.4.peg.2158 and 536229.4.peg.2159 and 536229.4.peg.2160

2. cytochrome oxidase bd (ubiquinol-8: 2 protons) (CYTBD), EC 1.10.3.14
   2 H+ [cytosol] + 0.5 O2 [cytosol] + Ubiquinol-8 [cytosol] -> H2O [cytosol] + 2 H+ [extracellular space] + Ubiquinone-8 [cytosol]
   Genes: 536229.4.2352_19.peg or 536229.4.2353_17.peg or 536229.4.3717_19.peg or 536229.4.3718_17.peg

3. menaquinol oxidase (7:2 protons) (CYTB_B3), EC 1.10.3.12
   4 H+ [cytosol] + Menaquinol 7 [cytosol] + 0.5 O2 [cytosol] -> H2O [cytosol] + 4 H+ [extracellular space] + Menaquinone 7 [cytosol]
   Genes: g.2139.peg.1333 and g.2139.peg.1043 and g.2139.peg.1467 and g.2139.peg.1937

4. Cytochrome-c reductase (menaquinol 7: 3 protons) (CYOR3), EC 1.10.2.2
   2 Ferricytochrome c [cytosol] + H+ [cytosol] + Menaquinol 7 [cytosol] <-> 2 Ferrocytochrome C [cytosol] + 3 H+ [extracellular space] + Menaquinone 7 [cytosol]
   Genes: g.2139.peg.1592 and g.2139.peg.1749 and g.2139.peg.1550

5. cytochrome-c oxidase (2 protons) (CYO1b), EC 1.9.3.1
   2 Ferrocytochrome C + 2 H+ + 0.5 O2 -> 2 Ferricytochrome c + H2O  (cytosol)
   Genes: g.2139.peg.3866 or g.2139.peg.3059 or (g.2139.peg.3570 or g.2139.peg.3558) or g.2139.peg.3502

6. cytochrome-c oxidase (H+/e- = 2) (CYOO3), EC 1.9.3.1
   2 Ferrocytochrome C [cytosol] + 6 H+ [cytosol] + 0.5 O2 [cytosol] -> 2 Ferricytochrome c [cytosol] + H2O [cytosol] + 4 H+ [extracellular space]
   Genes: g.2139.peg.3059 and g.2139.peg.3502 and g.2139.peg.3866 and (g.2139.peg.3558 or g.2139.peg.3570)

7. Fe2 NAD oxidoreductase (FE2DH)
   2 Fe2+ + H+ + NAD+ <-> 2 Fe3+ + NADH  (cytosol)
   Genes: g.2139.peg.3970

8. biomass150
   0.0079397 10-Formyltetrahydrofolate + 0.0079397 2-Demethylmenaquinone 8 + 0.0079397 5-Methyltetrahydrofolate + 0.0079397 acyl carrier protein + 0.0018061 Peptidoglycan polymer (n subunits) + 0.0079397 Adenosylcobalamin + 0.0018061 Anteisoheptadecanoyllipoteichoic acid (n=24), linked, unsubstituted + 0.0018061 Anteisoheptadecanoyllipoteichoic acid (n=24), linked, N-acetyl-D-glucosamine + 0.0018061 Anteisoheptadecanoyllipoteichoic acid (n=24), linked, D-alanine substituted + 0.0018061 Anteisoheptadecanoyllipoteichoic acid (n=24), linked, glucose substituted + 0.26756 L-alanine + 0.0079397 S-Adenosyl-L-methionine + 0.1934 L-arginine + 0.14833 L-asparagine + 0.14833 L-aspartate + 41.2914 ATP + 0.0079397 calcium(2+) + 0.0079397 Chloride + 0.0085871 cardiolipin (tetraoctadecanoyl, n-C18:0) + 0.0085871 cardiolipin (14-methyl-hexadecanoyl, anteiso-C17) + 0.0085871 cardiolipin (15-methyl-hexadecanoyl, iso-C17) + 0.0079397 CoA + 0.0079397 Co2+ + 0.026124 CTP + 0.0079397 Cu2+ + 0.056954 L-cysteine + 0.015678 dATP + 0.011198 dCTP + 0.011198 dGTP + DNA replication + 0.015678 dTTP + 0.0079397 FAD + 0.0079397 Fe2+ + 0.0079397 Fe3+ + 0.26101 L-glutamine + 0.26101 L-glutamate + 0.40933 Glycine + 0.0018061 glycerol teichoic acid (n=45), linked, unsubstituted + 0.0018061 glycerol teichoic acid (n=45), linked, D-ala substituted + 0.0018061 glycerol teichoic acid (n=45), linked, glucose substituted + 0.0079397 Reduced glutathione + 0.042403 GTP + 41.257 H+ + 0.081948 L-histidine + 0.0018061 Isoheptadecanoyllipoteichoic acid (n=24), linked, unsubstituted + 0.0018061 Isoheptadecanoyllipoteichoic acid (n=24), linked, N-acetyl-D-glucosamine + 0.0018061 Isoheptadecanoyllipoteichoic acid (n=24), linked, D-alanine substituted + 0.0018061 Isoheptadecanoyllipoteichoic acid (n=24), linked, glucose substituted + 0.27043 L-isoleucine + 0.0079397 potassium + 0.34746 L-leucine + 0.3237 L-lysine + 0.1135 L-methionine + 0.0079397 magnesium + 0.0079397 Mn2+ + 0.0079397 Menaquinone 8 + 0.0079397 NAD+ + 0.0079397 NADP+ + 0.0085871 phosphatidylethanolamine (dioctadecanoyl, n-C18:0) + 0.0085871 Phosphatidylethanolamine (14-methyl-hexadecanoyl, anteiso-C17) + 0.0085871 Phosphatidylethanolamine (15-methyl-hexadecanoyl, iso-C17) + 0.0085871 Phosphatidylglycerol (dioctadecanoyl, n-C18:0) + 0.0085871 Phosphatidylglycerol (14-methyl-hexadecanoyl, anteiso-C17) + 0.0085871 Phosphatidylglycerol (15-methyl-hexadecanoyl, iso-C17) + 0.17619 L-phenylalanine + 0.0079397 Protoheme + 0.16103 L-proline + Protein biosynthesis + 0.0079397 Putrescine + 0.0079397 Pyridoxal 5-phosphate + 0.0079397 Ubiquinone-8 + 0.0079397 Riboflavin + RNA transcription + 0.21675 L-serine + 0.0079397 Siroheme + 0.0079397 sulfate + 0.0079397 Spermidine + 0.0018061 Stearoyllipoteichoic acid (n=24), linked, unsubstituted + 0.0018061 Stearoyllipoteichoic acid (n=24), linked, N-acetyl-D-glucosamine + 0.0018061 Stearoyllipoteichoic acid (n=24), linked, D-alanine substituted + 0.0018061 Stearoyllipoteichoic acid (n=24), linked, glucose substituted + 0.0018061 minor teichoic acid (acetylgalactosamine glucose phosphate, n=30) + 0.001806 teichuronic acid (GlcA + GalNac, 45 repeating unit) + 0.0079397 5,6,7,8-Tetrahydrofolate + 0.0079397 Thiamine diphosphate + 0.18684 L-threonine + 0.054496 L-tryptophan + 0.11104 L-tyrosine + 0.0018061 Undecaprenyl diphosphate + 0.001806 UDP-D-glucuronate + 0.028225 UTP + 0.30772 L-valine + 0.0079397 Zinc -> 0.0072242 Peptidoglycan polymer (n-1 subunits) + 41.257 ADP + 0.0079397 apoprotein + Produced biomass + 0.0079397 Cobinamide + 0.0079397 5,6-Dimethylbenzimidazole + 45.354 H2O + 41.2491 phosphate + 0.1849 Diphosphate  (cytosol)

9. flavin reductase (NAD) (FLVRx), EC 1.5.1.36, 1.5.1.41
   H+ + NADH + Riboflavin -> NAD+ + Reduced riboflavin  (cytosol)
   Genes: g.2139.peg.1716

10. hydrogenase (ubiquinone-8: 2 protons) (HYD1), EC 1.12.99.6
   Hydrogen [cytosol] + 2 H+ [cytosol] + Ubiquinone-8 [cytosol] -> 2 H+ [extracellular space] + Ubiquinol-8 [cytosol]
   Genes: unknown genes and (g.2139.peg.1188 or g.2139.peg.3912) and unknown genes

11. NADH dehydrogenase (ubiquinone-8 ) (NADH5), EC 1.6.5.3
   H+ + NADH + Ubiquinone-8 -> NAD+ + Ubiquinol-8  (cytosol)
   Genes: g.2139.peg.590 or g.2139.peg.1008 or g.2139.peg.142

12. NADH dehydrogenase (ubiquinone-8 & 3.5 protons) (NADH6), EC 1.6.5.3
   4.5 H+ [cytosol] + NADH [cytosol] + Ubiquinone-8 [cytosol] -> 3.5 H+ [extracellular space] + NAD+ [cytosol] + Ubiquinol-8 [cytosol]
   Genes: g.2139.peg.1830

13. NADH dehydrogenase (demethylmenaquinone-8 & 2.8 protons) (NADH8), EC 1.6.5.3
   2-Demethylmenaquinone 8 [cytosol] + 3.8 H+ [cytosol] + NADH [cytosol] -> 2-Demethylmenaquinol 8 [cytosol] + 2.8 H+ [extracellular space] + NAD+ [cytosol]
   Genes: g.2139.peg.1830

14. NADH dehydrogenase (demethylmenaquinone-8 & 0 protons) (NADH9), EC 1.6.5.3
   2-Demethylmenaquinone 8 + H+ + NADH -> 2-Demethylmenaquinol 8 + NAD+  (cytosol)
   Genes: g.2139.peg.1008 or g.2139.peg.590 or g.2139.peg.142

15. Cytochrome oxidase, proton pump (Menaquinol) (CYOmq), EC 1.10.3.12
   4 H+ [cytosol] + Menaquinol 8 [cytosol] + 0.5 O2 [cytosol] -> H2O [cytosol] + 4 H+ [extracellular space] + Menaquinone 8 [cytosol]
   Genes: 536229.4.438_8.peg or 536229.4.439_7.peg or 536229.4.440_6.peg or 536229.4.441_6.peg or 536229.4.442_5.peg

16. NADH dehydrogenase (menaquinone-8 & 0 protons) (NADH10), EC 1.6.5.3
   H+ + Menaquinone 8 + NADH -> Menaquinol 8 + NAD+  (cytosol)
   Genes: g.2139.peg.590 or g.2139.peg.1008 or g.2139.peg.142

17. cytochrome oxidase bd (menaquinol-8: 2 protons) (CYTBD2), EC 1.10.3.12
   2 H+ [cytosol] + Menaquinol 8 [cytosol] + 0.5 O2 [cytosol] -> H2O [cytosol] + 2 H+ [extracellular space] + Menaquinone 8 [cytosol]
   Genes: 536229.4.2352_19.peg or 536229.4.2353_17.peg or 536229.4.3717_19.peg or 536229.4.3718_17.peg

18. NADH dehydrogenase (menaquinone-8 & 2 protons) (NADH7), EC 1.6.5.3
   3 H+ [cytosol] + Menaquinone 8 [cytosol] + NADH [cytosol] -> 2 H+ [extracellular space] + Menaquinol 8 [cytosol] + NAD+ [cytosol]
   Genes: g.2139.peg.1830